One subsystem of 1295140.4 (emmamglass/Bacterial_Pathogens_GENRE_Database), a genome-scale metabolic model of Haemophilus influenzae CGSHiCZ412602: 9 reactions and 15 genes.
The model file names no subsystems; reactions are grouped by the subsystem or pathway that their identifiers have in BiGG, VMH, KEGG or MetaCyc, so a group may be only a fragment of its pathway.
Identifiers like sage:EN72_04265 are KEGG genes, often of other species, which seem to stand in for this genome's matching genes.

- 2-Phosphoglycolate + H2O → Phosphate + Glycolate in the cytosol. Phosphoglycolate Phosphatase, Glyoxysomal (EC 3.1.3.18), encoded by sage:EN72_04265 or hia:H733_0449.
- Glycolate + NAD ⇌ Glyoxalate + NADH + H+ in the cytosol. Glycolate dehydrogenase (NAD) (EC 1.1.1.26, 1.1.1.29, 1.1.99.14), encoded by hia:H733_1146.
- 4-Hydroxy-2-oxoglutarate ⇌ Pyruvate + Glyoxalate in the cytosol. 2-Keto-4-Hydroxyglutaric Aldolase (EC 4.1.3.16, 4.1.3.42), encoded by hia:H733_0689.
- O2 + Glycolate → H2O2 + Glyoxalate in the cytosol. (S)-2-Hydroxy-Acid Oxidase (EC 1.1.3.15), encoded by taa:NMY3_00470.
- 2 H2O2 → 2 H2O + O2 in the cytosol. CAT (EC 1.11.1.21, 1.11.1.6), encoded by hia:H733_1508.
- H2O + 10-Formyltetrahydrofolate ⇌ Formate + H+ + Tetrahydrofolate in the cytosol. Formyltetrahydrofolate Hydrolase (EC 3.5.1.10), encoded by hia:H733_1177.
- NAD + Formate → NADH + CO2 in the cytosol. Nad+ Oxidoreductase (EC 1.17.1.9, 1.2.1.2), encoded by hiz:R2866_0697 or hia:H733_0731 or tbh:Tbon_13510 or hia:H733_0730.
- NAD + Glycine + Tetrahydrofolate ⇌ NADH + CO2 + NH3 + 5-10-Methylenetetrahydrofolate in the cytosol. Aminomethyltransferase (EC 1.4.4.2, 1.8.1.4, 2.1.2.10), encoded by spho:C3E99_02635 or hif:HIBPF_06070 or bsed:DN745_17140.
- Hydroxypyruvate ⇌ Tartronate semialdehyde in the cytosol. Hydroxypyruvate Aldose-Ketose-Isomerase (EC 5.3.1.22), encoded by anc:GBB76_08885.

Genes: hiz:R2866_0697, hia:H733_0731, tbh:Tbon_13510, hia:H733_0730, hia:H733_1146, sage:EN72_04265, hia:H733_0449, hia:H733_1508, spho:C3E99_02635, hif:HIBPF_06070, bsed:DN745_17140, hia:H733_0689, taa:NMY3_00470, hia:H733_1177, anc:GBB76_08885

Subsystem: Glyoxylate and dicarboxylate metabolism